Transport, Inner Membrane in Eisenbergiella tayi NML 110608
Subsystem of EMBL GEMs Eisenbergiella tayi NML 110608, a genome-scale metabolic model of Eisenbergiella tayi NML 110608. It holds 84 reactions and 61 genes.
The model file names no subsystems; reactions are grouped by the subsystem or pathway that their identifiers have in BiGG, VMH, KEGG or MetaCyc, so a group may be only a fragment of its pathway.

reaction | equation | compartment | EC | gene rule | PMID
1,2 diacylglycerol transport via flipping (periplasm to cytoplasm, n-C14:1) | 1,2-Diacyl-sn-glycerol (ditetradec-7-enoyl, n-C14:1) [periplasm] → 1,2-Diacyl-sn-glycerol (ditetradec-7-enoyl, n-C14:1) [cytosol] | several | - | - | -
1,2 diacylglycerol transport via flipping (periplasm to cytoplasm, n-C18:0) | 1,2-Diacyl-sn-glycerol (dioctadecanoyl, n-C18:0) [periplasm] → 1,2-Diacyl-sn-glycerol (dioctadecanoyl, n-C18:0) [cytosol] | several | - | - | -
2-Acyl-sn-glycero-3-phosphoethanolamine (n-C12:0) transporter via facilitated diffusion (periplasm) | 2-Acyl-sn-glycero-3-phosphoethanolamine (n-C12:0) [periplasm] → 2-Acyl-sn-glycero-3-phosphoethanolamine (n-C12:0) [cytosol] | several | - | - | -
2-Acyl-sn-glycero-3-phosphoethanolamine (n-C14:0) transporter via facilitated diffusion (periplasm) | 2-Acyl-sn-glycero-3-phosphoethanolamine (n-C14:0) [periplasm] → 2-Acyl-sn-glycero-3-phosphoethanolamine (n-C14:0) [cytosol] | several | - | - | -
2-Acyl-sn-glycero-3-phosphoethanolamine (n-C14:1) transporter via facilitated diffusion (periplasm) | 2-Acyl-sn-glycero-3-phosphoethanolamine (n-C14:1) [periplasm] → 2-Acyl-sn-glycero-3-phosphoethanolamine (n-C14:1) [cytosol] | several | - | - | -
2-Acyl-sn-glycero-3-phosphoethanolamine (n-C16:0) transporter via facilitated diffusion (periplasm) | 2-Acyl-sn-glycero-3-phosphoethanolamine (n-C16:0) [periplasm] → 2-Acyl-sn-glycero-3-phosphoethanolamine (n-C16:0) [cytosol] | several | - | - | -
2-Acyl-sn-glycero-3-phosphoethanolamine (n-C16:1) transporter via facilitated diffusion (periplasm) | 2-Acyl-sn-glycero-3-phosphoethanolamine (n-C16:1) [periplasm] → 2-Acyl-sn-glycero-3-phosphoethanolamine (n-C16:1) [cytosol] | several | - | - | -
2-Acyl-sn-glycero-3-phosphoethanolamine (n-C18:0) transporter via facilitated diffusion (periplasm) | 2-Acyl-sn-glycero-3-phosphoethanolamine (n-C18:0) [periplasm] → 2-Acyl-sn-glycero-3-phosphoethanolamine (n-C18:0) [cytosol] | several | - | - | -
2-Acyl-sn-glycero-3-phosphoethanolamine (n-C18:1) transporter via facilitated diffusion (periplasm) | 2-Acyl-sn-glycero-3-phosphoethanolamine (n-C18:1) [periplasm] → 2-Acyl-sn-glycero-3-phosphoethanolamine (n-C18:1) [cytosol] | several | - | - | -
2-Acyl-sn-glycero-3-phosphoglycerol (n-C16:0) transporter via facilitated diffusion (periplasm) | 2-Acyl-sn-glycero-3-phosphoglycerol (n-C16:0) [periplasm] → 2-Acyl-sn-glycero-3-phosphoglycerol (n-C16:0) [cytosol] | several | - | - | -
4 hydroxyphenylacetate transport in via proton symport periplasm | H+ [periplasm] + 4-Hydroxyphenylacetate [periplasm] → H+ [cytosol] + 4-Hydroxyphenylacetate [cytosol] | several | - | WP_069153633.1 | -
4-hydroxy-L-threonine transport | H+ [periplasm] + 4-Hydroxy-L-threonine [periplasm] ⇌ 4-Hydroxy-L-threonine [cytosol] + H+ [cytosol] | several | - | - | -
N-Acetyl-D-glucosamine transport via PEP:Pyr PTS  (periplasm) | Phosphoenolpyruvate [cytosol] + N-Acetyl-D-glucosamine [periplasm] → N-Acetyl-D-glucosamine 6-phosphate [cytosol] + Pyruvate [cytosol] | several | - | BLA28_RS28280 and WP_044967049.1 | -
Adenine transport via proton symport (reversible) (periplasm) | Adenine [periplasm] + H+ [periplasm] ⇌ Adenine [cytosol] + H+ [cytosol] | several | - | BLA28_RS16680 | -
D-alanyl-D-alanine (DalaDala) transport via ABC system (periplasm) | ATP [cytosol] + H2O [cytosol] + D-Alanyl-D-alanine [periplasm] → ADP [cytosol] + D-Alanyl-D-alanine [cytosol] + H+ [cytosol] + Phosphate [cytosol] | several | - | (WP_009252091.1 and WP_069152965.1 and WP_069154545.1 and WP_069154546.1 and WP_069154547.1) or (BLA28_RS01735 and BLA28_RS01740 and BLA28_RS29970 and WP_069152039.1 and WP_069152781.1) or (BLA28_RS01740 and BLA28_RS29970 and WP_069151779.1 and WP_069152780.1 and WP_069152781.1) or (BLA28_RS01740 and BLA28_RS29970 and WP_069152039.1 and WP_069152780.1 and WP_069152781.1) or (BLA28_RS01740 and BLA28_RS29970 and WP_069152039.1 and WP_069152781.1 and WP_069154313.1) | -
L-ascorbate transport via PEP:Pyr PTS (periplasm) | Phosphoenolpyruvate [cytosol] + L-Ascorbate [periplasm] → L-ascorbate-6-phosphate [cytosol] + Pyruvate [cytosol] | several | - | BLA28_RS19615 and BLA28_RS28280 and BLA28_RS19610 and WP_069150947.1 and WP_069153552.1 | -
Arsenite efflux via ATP hydrolysis (periplasm) | Arsenite [cytosol] + ATP [cytosol] + H2O [cytosol] → ADP [cytosol] + H+ [cytosol] + Phosphate [cytosol] + Arsenite [periplasm] | several | 3.6.3.16 | WP_069154590.1 | -
Arsenate reversible transport via symport (periplasm) | H+ [periplasm] + Arsenate [periplasm] ⇌ Arsenate [cytosol] + H+ [cytosol] | several | - | BLA28_RS00100 | -
L-aspartate transport in via proton symport (periplasm) | L-Aspartate [periplasm] + H+ [periplasm] → L-Aspartate [cytosol] + H+ [cytosol] | several | - | BLA28_RS33565 | -
Butyrate transport via proton symport, reversible (periplasm) | Butyrate (n-C4:0) [periplasm] + H+ [periplasm] ⇌ Butyrate (n-C4:0) [cytosol] + H+ [cytosol] | several | - | - | -
L-Cysteinylglycine (Cys-Gly) transport via ABC system (periplasm) | ATP [cytosol] + H2O [cytosol] + Cys-Gly [periplasm] → ADP [cytosol] + Cys-Gly [cytosol] + H+ [cytosol] + Phosphate [cytosol] | several | - | (BLA28_RS01735 and BLA28_RS01740 and BLA28_RS29970 and WP_069152039.1 and WP_069152781.1) or (BLA28_RS01740 and BLA28_RS29970 and WP_069151779.1 and WP_069152780.1 and WP_069152781.1) or (BLA28_RS01740 and BLA28_RS29970 and WP_069152039.1 and WP_069152780.1 and WP_069152781.1) or (BLA28_RS01740 and BLA28_RS29970 and WP_069152039.1 and WP_069152781.1 and WP_069154313.1) | -
CO2 transporter via diffusion (periplasm) | CO2 [periplasm] ⇌ CO2 [cytosol] | several | - | none (spontaneous) | -
Cytosine transport in via proton symport (periplasm) | Cytosine [periplasm] + H+ [periplasm] → Cytosine [cytosol] + H+ [cytosol] | several | - | WP_069152163.1 | -
Copper transport via ABC system (periplasm) | ATP [cytosol] + H2O [cytosol] + Cu2+ [periplasm] → ADP [cytosol] + Cu2+ [cytosol] + H+ [cytosol] + Phosphate [cytosol] | several | 3.6.3.4 | WP_069153880.1 and WP_069154464.1 and WP_069154466.1 | -
L-cysteine export via ABC system (cytoplasm to periplasm) | ATP [cytosol] + L-Cysteine [cytosol] + H2O [cytosol] → ADP [cytosol] + H+ [cytosol] + Phosphate [cytosol] + L-Cysteine [periplasm] | several | 3.6.3.21 | WP_069151598.1 | -
L-cysteine export via facilitated transport | L-Cysteine [cytosol] → L-Cysteine [periplasm] | several | - | WP_044972678.1 or WP_069152801.1 or WP_069154045.1 | -
D-arabinose transport via proton antiport (periplasm) | H+ [periplasm] + D Arabinose [cytosol] → H+ [cytosol] + D Arabinose [periplasm] | several | - | BLA28_RS00585 | -
Ethanol reversible transport via diffusion (periplasm) | Ethanol [periplasm] ⇌ Ethanol [cytosol] | several | - | none (spontaneous) | -
Fatty-acid--CoA ligase (isobutanoate transport via vectoral Co-A coupling) | ATP [cytosol] + CoA [cytosol] + H+ [periplasm] + Isobutyrate [periplasm] → AMP [cytosol] + H+ [cytosol] + Diphosphate [cytosol] + Isobutyryl-CoA [cytosol] | several | - | WP_069152620.1 | -
Fatty-acid--CoA ligase (butanoate transport via vectoral Co-A coupling) | ATP [cytosol] + CoA [cytosol] + Butyrate (n-C4:0) [periplasm] + H+ [periplasm] → AMP [cytosol] + Butanoyl-CoA [cytosol] + H+ [cytosol] + Diphosphate [cytosol] | several | - | WP_069152620.1 | -
Iron (II) transport via ABC system (GTP) (periplasm) | GTP [cytosol] + H2O [cytosol] + Fe2+ [periplasm] → Fe2+ [cytosol] + GDP [cytosol] + H+ [cytosol] + Phosphate [cytosol] | several | - | WP_069154321.1 | -
Iron (III) transport via ABC system (GTP) (periplasm) | GTP [cytosol] + H2O [cytosol] + Fe3+ [periplasm] → Fe3+ [cytosol] + GDP [cytosol] + H+ [cytosol] + Phosphate [cytosol] | several | - | WP_069154321.1 | -
Sn-glycerol-3-phosphoethanolamine transport via ABC system (periplasm) | ATP [cytosol] + H2O [cytosol] + Sn-Glycero-3-phosphoethanolamine [periplasm] → ADP [cytosol] + Sn-Glycero-3-phosphoethanolamine [cytosol] + H+ [cytosol] + Phosphate [cytosol] | several | - | WP_069151012.1 and WP_069152611.1 and WP_069154450.1 and WP_081331360.1 | -
Sn-glycerol-3-phosphoglycerol transport via ABC system (periplasm) | ATP [cytosol] + H2O [cytosol] + Glycerophosphoglycerol [periplasm] → ADP [cytosol] + Glycerophosphoglycerol [cytosol] + H+ [cytosol] + Phosphate [cytosol] | several | - | WP_069151012.1 and WP_069152611.1 and WP_069154450.1 and WP_081331360.1 | -
D-galactose transport via ABC system (periplasm) | ATP [cytosol] + H2O [cytosol] + D-Galactose [periplasm] → ADP [cytosol] + D-Galactose [cytosol] + H+ [cytosol] + Phosphate [cytosol] | several | 3.6.3.17 | WP_044966584.1 and WP_069153867.1 and WP_069153869.1 | -
D-galacturonate transport via proton symport, reversible (periplasm) | D-Galacturonate [periplasm] + H+ [periplasm] ⇌ D-Galacturonate [cytosol] + H+ [cytosol] | several | - | - | -
D-glucose transport via ABC system (periplasm) | ATP [cytosol] + H2O [cytosol] + D-Glucose [periplasm] → ADP [cytosol] + D-Glucose [cytosol] + H+ [cytosol] + Phosphate [cytosol] | several | 3.6.3.17 | (WP_044966584.1 and WP_069153867.1 and WP_069153869.1) or (BLA28_RS18860 and WP_069151219.1 and WP_069151334.1 and WP_069152611.1) | -
L-glutamate transport via proton symport, reversible (periplasm) | L-Glutamate [periplasm] + H+ [periplasm] ⇌ L-Glutamate [cytosol] + H+ [cytosol] | several | - | BLA28_RS33565 | -
Sn-Glycerol 2-phosphate transport via ABC system (periplasm) | ATP [cytosol] + H2O [cytosol] + Glycerol 2-phosphate [periplasm] → ADP [cytosol] + Glycerol 2-phosphate [cytosol] + H+ [cytosol] + Phosphate [cytosol] | several | - | WP_069151012.1 and WP_069152611.1 and WP_069154450.1 and WP_081331360.1 | -
Sn-Glycerol 3-phosphate transport via ABC system (periplasm) | ATP [cytosol] + H2O [cytosol] + Glycerol 3-phosphate [periplasm] → ADP [cytosol] + Glycerol 3-phosphate [cytosol] + H+ [cytosol] + Phosphate [cytosol] | several | 3.6.3.20 | WP_069151012.1 and WP_069152611.1 and WP_069154450.1 and WP_081331360.1 | -
Glycerol transport via channel (periplasm) | Glycerol [cytosol] ⇌ Glycerol [periplasm] | several | - | none (spontaneous) | -
Guanine transport via diffusion (periplasm) | Guanine [periplasm] ⇌ Guanine [cytosol] | several | - | - | -
H2O transport via diffusion (periplasm) | H2O [periplasm] ⇌ H2O [cytosol] | several | - | none (spontaneous) | -
Hydrogen transport diffusion (periplasm) | H2 [periplasm] ⇌ H2 [cytosol] | several | - | none (spontaneous) | -
Hexanoate transport via proton symport, reversible (periplasm) | H+ [periplasm] + Hexanoate (n-C6:0) [periplasm] ⇌ H+ [cytosol] + Hexanoate (n-C6:0) [cytosol] | several | - | - | -
Melibiose transport in via symport (periplasm) | H+ [periplasm] + Melibiose [periplasm] → H+ [cytosol] + Melibiose [cytosol] | several | - | WP_069151212.1 or BLA28_RS00670 | -
Methanol reversible transport via diffusion (periplasm) | Methanol [periplasm] ⇌ Methanol [cytosol] | several | - | none (spontaneous) | -
Nickel transport out via antiport (periplasm) | Nickel [cytosol] + H+ [periplasm] + Potassium [periplasm] → H+ [cytosol] + Potassium [cytosol] + Nickel [periplasm] | several | - | - | -
Oxalate:Formate antiporter (periplasm) | Formate [cytosol] + Oxalate [periplasm] ⇌ Oxalate [cytosol] + Formate [periplasm] | several | - | - | -
Phosphatidate transport via ABC system (n-C14:1, periplasm) | ATP [cytosol] + H2O [cytosol] + 1,2-ditetradec-7-enoyl-sn-glycerol 3-phosphate [cytosol] → ADP [cytosol] + H+ [cytosol] + Phosphate [cytosol] + 1,2-ditetradec-7-enoyl-sn-glycerol 3-phosphate [periplasm] | several | - | WP_069152240.1 or WP_069154128.1 or WP_069154586.1 | -
Phosphatidate transport via ABC system (n-C16:0, periplasm) | ATP [cytosol] + H2O [cytosol] + 1,2-dihexadecanoyl-sn-glycerol 3-phosphate [cytosol] → ADP [cytosol] + H+ [cytosol] + Phosphate [cytosol] + 1,2-dihexadecanoyl-sn-glycerol 3-phosphate [periplasm] | several | - | WP_069152240.1 or WP_069154128.1 or WP_069154586.1 | -
Phenylacetic acid transport via sodium symport MSF | Sodium [periplasm] + Phenylacetic acid [periplasm] ⇌ Sodium [cytosol] + Phenylacetic acid [cytosol] | several | - | - | -
Phosphatidylethanolamine transport via ABC system (n-C12:0, periplasm) | ATP [cytosol] + H2O [cytosol] + Phosphatidylethanolamine (didodecanoyl, n-C12:0) [cytosol] → ADP [cytosol] + H+ [cytosol] + Phosphate [cytosol] + Phosphatidylethanolamine (didodecanoyl, n-C12:0) [periplasm] | several | - | WP_069152240.1 or WP_069154128.1 or WP_069154586.1 | -
Phosphatidylethanolamine transport via ABC system (n-C14:0, periplasm) | ATP [cytosol] + H2O [cytosol] + Phosphatidylethanolamine (ditetradecanoyl, n-C14:0) [cytosol] → ADP [cytosol] + H+ [cytosol] + Phosphate [cytosol] + Phosphatidylethanolamine (ditetradecanoyl, n-C14:0) [periplasm] | several | - | WP_069152240.1 or WP_069154128.1 or WP_069154586.1 | -
Phosphatidylethanolamine transport via ABC system (n-C14:1, periplasm) | ATP [cytosol] + H2O [cytosol] + Phosphatidylethanolamine (ditetradec-7-enoyl, n-C14:1) [cytosol] → ADP [cytosol] + H+ [cytosol] + Phosphate [cytosol] + Phosphatidylethanolamine (ditetradec-7-enoyl, n-C14:1) [periplasm] | several | - | WP_069152240.1 or WP_069154128.1 or WP_069154586.1 | -
Phosphatidylethanolamine transport via ABC system (n-C16:0, periplasm) | ATP [cytosol] + H2O [cytosol] + Phosphatidylethanolamine (dihexadecanoyl, n-C16:0) [cytosol] → ADP [cytosol] + H+ [cytosol] + Phosphate [cytosol] + Phosphatidylethanolamine (dihexadecanoyl, n-C16:0) [periplasm] | several | - | WP_069152240.1 or WP_069154128.1 or WP_069154586.1 | -
Phosphatidylethanolamine transport via ABC system (n-C16:1, periplasm) | ATP [cytosol] + H2O [cytosol] + Phosphatidylethanolamine (dihexadec-9enoyl, n-C16:1) [cytosol] → ADP [cytosol] + H+ [cytosol] + Phosphate [cytosol] + Phosphatidylethanolamine (dihexadec-9enoyl, n-C16:1) [periplasm] | several | - | WP_069152240.1 or WP_069154128.1 or WP_069154586.1 | -
Phosphatidylethanolamine transport via ABC system (n-C18:0, periplasm) | ATP [cytosol] + H2O [cytosol] + Phosphatidylethanolamine (dioctadecanoyl, n-C18:0) [cytosol] → ADP [cytosol] + H+ [cytosol] + Phosphate [cytosol] + Phosphatidylethanolamine (dioctadecanoyl, n-C18:0) [periplasm] | several | - | WP_069152240.1 or WP_069154128.1 or WP_069154586.1 | -
Phosphatidylethanolamine transport via ABC system (n-C18:1, periplasm) | ATP [cytosol] + H2O [cytosol] + Phosphatidylethanolamine (dioctadec-11-enoyl, n-C18:1) [cytosol] → ADP [cytosol] + H+ [cytosol] + Phosphate [cytosol] + Phosphatidylethanolamine (dioctadec-11-enoyl, n-C18:1) [periplasm] | several | - | WP_069152240.1 or WP_069154128.1 or WP_069154586.1 | -
Phosphatidylglycerol transport via ABC system (n-C12:0, periplasm) | ATP [cytosol] + H2O [cytosol] + Phosphatidylglycerol (didodecanoyl, n-C12:0) [cytosol] → ADP [cytosol] + H+ [cytosol] + Phosphate [cytosol] + Phosphatidylglycerol (didodecanoyl, n-C12:0) [periplasm] | several | - | WP_069152240.1 or WP_069154128.1 or WP_069154586.1 | -
Phosphatidylglycerol transport via ABC system (n-C14:0, periplasm) | ATP [cytosol] + H2O [cytosol] + Phosphatidylglycerol (ditetradecanoyl, n-C14:0) [cytosol] → ADP [cytosol] + H+ [cytosol] + Phosphate [cytosol] + Phosphatidylglycerol (ditetradecanoyl, n-C14:0) [periplasm] | several | - | WP_069152240.1 or WP_069154128.1 or WP_069154586.1 | -
Phosphatidylglycerol transport via ABC system (n-C14:1, periplasm) | ATP [cytosol] + H2O [cytosol] + Phosphatidylglycerol (ditetradec-7-enoyl, n-C14:1) [cytosol] → ADP [cytosol] + H+ [cytosol] + Phosphate [cytosol] + Phosphatidylglycerol (ditetradec-7-enoyl, n-C14:1) [periplasm] | several | - | WP_069152240.1 or WP_069154128.1 or WP_069154586.1 | -
Phosphatidylglycerol transport via ABC system (n-C16:0, periplasm) | ATP [cytosol] + H2O [cytosol] + Phosphatidylglycerol (dihexadecanoyl, n-C16:0) [cytosol] → ADP [cytosol] + H+ [cytosol] + Phosphate [cytosol] + Phosphatidylglycerol (dihexadecanoyl, n-C16:0) [periplasm] | several | - | WP_069152240.1 or WP_069154128.1 or WP_069154586.1 | -
Phosphatidylglycerol transport via ABC system (n-C16:1, periplasm) | ATP [cytosol] + H2O [cytosol] + Phosphatidylglycerol (dihexadec-9-enoyl, n-C16:1) [cytosol] → ADP [cytosol] + H+ [cytosol] + Phosphate [cytosol] + Phosphatidylglycerol (dihexadec-9-enoyl, n-C16:1) [periplasm] | several | - | WP_069152240.1 or WP_069154128.1 or WP_069154586.1 | -
Phosphatidylglycerol transport via ABC system (n-C18:0, periplasm) | ATP [cytosol] + H2O [cytosol] + Phosphatidylglycerol (dioctadecanoyl, n-C18:0) [cytosol] → ADP [cytosol] + H+ [cytosol] + Phosphate [cytosol] + Phosphatidylglycerol (dioctadecanoyl, n-C18:0) [periplasm] | several | - | WP_069152240.1 or WP_069154128.1 or WP_069154586.1 | -
Phosphatidylglycerol transport via ABC system (n-C18:1, periplasm) | ATP [cytosol] + H2O [cytosol] + Phosphatidylglycerol (dioctadec-11-enoyl, n-C18:1) [cytosol] → ADP [cytosol] + H+ [cytosol] + Phosphate [cytosol] + Phosphatidylglycerol (dioctadec-11-enoyl, n-C18:1) [periplasm] | several | - | WP_069152240.1 or WP_069154128.1 or WP_069154586.1 | -
Phosphatidylglycerophosphate transport via ABC system (n-C12:0, periplasm) | ATP [cytosol] + H2O [cytosol] + Phosphatidylglycerophosphate (didodecanoyl, n-C12:0) [cytosol] → ADP [cytosol] + H+ [cytosol] + Phosphate [cytosol] + Phosphatidylglycerophosphate (didodecanoyl, n-C12:0) [periplasm] | several | - | WP_069152240.1 or WP_069154128.1 or WP_069154586.1 | -
Phosphatidylglycerophosphate transport via ABC system (n-C14:0, periplasm) | ATP [cytosol] + H2O [cytosol] + Phosphatidylglycerophosphate (ditetradecanoyl, n-C14:0) [cytosol] → ADP [cytosol] + H+ [cytosol] + Phosphate [cytosol] + Phosphatidylglycerophosphate (ditetradecanoyl, n-C14:0) [periplasm] | several | - | WP_069152240.1 or WP_069154128.1 or WP_069154586.1 | -
Phosphatidylglycerophosphate transport via ABC system (n-C14:1, periplasm) | ATP [cytosol] + H2O [cytosol] + Phosphatidylglycerophosphate (ditetradec-7-enoyl, n-C14:1) [cytosol] → ADP [cytosol] + H+ [cytosol] + Phosphate [cytosol] + Phosphatidylglycerophosphate (ditetradec-7-enoyl, n-C14:1) [periplasm] | several | - | WP_069152240.1 or WP_069154128.1 or WP_069154586.1 | -
Phosphatidylglycerophosphate transport via ABC system (n-C16:0, periplasm) | ATP [cytosol] + H2O [cytosol] + Phosphatidylglycerophosphate (dihexadecanoyl, n-C16:0) [cytosol] → ADP [cytosol] + H+ [cytosol] + Phosphate [cytosol] + Phosphatidylglycerophosphate (dihexadecanoyl, n-C16:0) [periplasm] | several | - | WP_069152240.1 or WP_069154128.1 or WP_069154586.1 | -
Phosphatidylglycerophosphate transport via ABC system (n-C16:1, periplasm) | ATP [cytosol] + H2O [cytosol] + Phosphatidylglycerophosphate (dihexadec-9-enoyl, n-C16:1) [cytosol] → ADP [cytosol] + H+ [cytosol] + Phosphate [cytosol] + Phosphatidylglycerophosphate (dihexadec-9-enoyl, n-C16:1) [periplasm] | several | - | WP_069152240.1 or WP_069154128.1 or WP_069154586.1 | -
Phosphatidylglycerophosphate transport via ABC system (n-C18:0, periplasm) | ATP [cytosol] + H2O [cytosol] + Phosphatidylglycerophosphate (dioctadecanoyl, n-C18:0) [cytosol] → ADP [cytosol] + H+ [cytosol] + Phosphate [cytosol] + Phosphatidylglycerophosphate (dioctadecanoyl, n-C18:0) [periplasm] | several | - | WP_069152240.1 or WP_069154128.1 or WP_069154586.1 | -
Phosphatidylglycerophosphate transport via ABC system (n-C18:1, periplasm) | ATP [cytosol] + H2O [cytosol] + Phosphatidylglycerophosphate (dioctadec-11-enoyl, n-C18:1) [cytosol] → ADP [cytosol] + H+ [cytosol] + Phosphate [cytosol] + Phosphatidylglycerophosphate (dioctadec-11-enoyl, n-C18:1) [periplasm] | several | - | WP_069152240.1 or WP_069154128.1 or WP_069154586.1 | -
Protoheme transport via ABC system (periplasm) | ATP [cytosol] + H2O [cytosol] + Protoheme [cytosol] → ADP [cytosol] + H+ [cytosol] + Phosphate [cytosol] + Protoheme [periplasm] | several | 3.6.3.41 | WP_034592682.1 and WP_069154163.1 and WP_069154392.1 | -
L-phenylalanine reversible transport via proton symport (periplasm) | H+ [periplasm] + L-Phenylalanine [periplasm] ⇌ H+ [cytosol] + L-Phenylalanine [cytosol] | several | - | WP_069152785.1 | -
Phosphate transport in via three Na+ symporter (periplasm) | 3 Sodium [periplasm] + Phosphate [periplasm] → 3 Sodium [cytosol] + Phosphate [cytosol] | several | - | WP_069153242.1 | -
H+/Propionate symporter (periplasm) | H+ [periplasm] + Propionate (n-C3:0) [periplasm] → H+ [cytosol] + Propionate (n-C3:0) [cytosol] | several | - | - | -
L-Prolinylglycine (Pro-Gly) transport via ABC system (periplasm) | ATP [cytosol] + H2O [cytosol] + L-Prolinylglycine [periplasm] → ADP [cytosol] + H+ [cytosol] + Phosphate [cytosol] + L-Prolinylglycine [cytosol] | several | - | (BLA28_RS01735 and BLA28_RS01740 and BLA28_RS29970 and WP_069152039.1 and WP_069152781.1) or (BLA28_RS01740 and BLA28_RS29970 and WP_069151779.1 and WP_069152780.1 and WP_069152781.1) or (BLA28_RS01740 and BLA28_RS29970 and WP_069152039.1 and WP_069152780.1 and WP_069152781.1) or (BLA28_RS01740 and BLA28_RS29970 and WP_069152039.1 and WP_069152781.1 and WP_069154313.1) | -
Putrescine transport via ABC system (periplasm) | ATP [cytosol] + H2O [cytosol] + Putrescine [periplasm] → ADP [cytosol] + H+ [cytosol] + Phosphate [cytosol] + Putrescine [cytosol] | several | 3.6.3.31 | WP_069155307.1 | -
D-ribose transport via ABC system (periplasm) | ATP [cytosol] + H2O [cytosol] + D-Ribose [periplasm] → ADP [cytosol] + H+ [cytosol] + Phosphate [cytosol] + D-Ribose [cytosol] | several | 3.6.3.17 | WP_069154759.1 | -
L-tyrosine reversible transport via proton symport (periplasm) | H+ [periplasm] + L-Tyrosine [periplasm] ⇌ H+ [cytosol] + L-Tyrosine [cytosol] | several | - | WP_069151026.1 or WP_069152785.1 | -
L-valine reversible transport via proton symport (periplasm) | H+ [periplasm] + L-Valine [periplasm] ⇌ H+ [cytosol] + L-Valine [cytosol] | several | - | - | -
Glutathione export via ABC system (cytoplasm to periplasm) | ATP [cytosol] + Reduced glutathione [cytosol] + H2O [cytosol] → ADP [cytosol] + H+ [cytosol] + Phosphate [cytosol] + Reduced glutathione [periplasm] | several | - | WP_069151598.1 or WP_069152147.1 | -
Reduced glutathione via ABC system (periplasm) | ATP [cytosol] + H2O [cytosol] + Reduced glutathione [periplasm] → ADP [cytosol] + Reduced glutathione [cytosol] + H+ [cytosol] + Phosphate [cytosol] | several | - | (WP_009252091.1 and WP_069151779.1 and WP_069152779.1 and WP_069152780.1) or (BLA28_RS01750 and WP_069151779.1 and WP_069152779.1 and WP_069152780.1) | -

Genes: WP_069153633.1, BLA28_RS28280, WP_044967049.1, BLA28_RS16680, WP_009252091.1, WP_069152965.1, WP_069154545.1, WP_069154546.1, WP_069154547.1, BLA28_RS01735, BLA28_RS01740, BLA28_RS29970, WP_069152039.1, WP_069152781.1, WP_069151779.1, WP_069152780.1, WP_069154313.1, BLA28_RS19615, BLA28_RS19610, WP_069150947.1, WP_069153552.1, WP_069154590.1, BLA28_RS00100, BLA28_RS33565, WP_069152163.1, WP_069153880.1, WP_069154464.1, WP_069154466.1, WP_069151598.1, WP_044972678.1, WP_069152801.1, WP_069154045.1, BLA28_RS00585, WP_069152620.1, WP_069154321.1, WP_069151012.1, WP_069152611.1, WP_069154450.1, WP_081331360.1, WP_044966584.1, WP_069153867.1, WP_069153869.1, BLA28_RS18860, WP_069151219.1, WP_069151334.1, WP_069152147.1, WP_069152779.1, BLA28_RS01750, WP_069151212.1, BLA28_RS00670, WP_069152240.1, WP_069154128.1, WP_069154586.1, WP_034592682.1, WP_069154163.1, WP_069154392.1, WP_069152785.1, WP_069153242.1, WP_069155307.1, WP_069154759.1, WP_069151026.1